One subsystem of NM10 (wtscott31/megasphaera-mjr8396c-gem), a genome-scale metabolic model of an organism or community that the file does not name: 3 reactions and 1 gene.

reaction | equation | compartment | EC | gene rule | PMID
3-aminopropanal:NAD+ oxidoreductase | 2 H+ + NADH + beta-Alanine <-> H2O + NAD + 3-Aminopropanal | cytosol | 1.2.1.3 | APHY01000022_1_105 | -
4-aminobutanal:NAD+ 1-oxidoreductase | H2O + NAD + 4-Aminobutanal -> 2 H+ + NADH + GABA | cytosol | 1.2.1.3 | APHY01000022_1_105 | -
1-pyrroline dehydrogenase | 2 H2O + NAD + 1-Pyrroline -> 2 H+ + NADH + GABA | cytosol | 1.2.1.19 | APHY01000022_1_105 | -

Subsystem: putrescine degradation IV